2702.330 (emmamglass/Gardnerella_Pangenome): Terpenoid backbone biosynthesis
Organism: Gardnerella vaginalis
9 reactions and 6 genes.
The model file names no subsystems; reactions are grouped by the subsystem or pathway that their identifiers have in BiGG, VMH, KEGG or MetaCyc, so a group may be only a fragment of its pathway.
Identifiers like gvg:HMPREF0421_21152 are KEGG genes, often of other species, which seem to stand in for this genome's matching genes.

- 5-diphosphomevalonate + ATP → Isopentenyldiphosphate + ADP + Phosphate + CO2 in the cytosol. Atp:(R)-5-Diphosphomevalonate Carboxy-Lyase (Adding Atp; Isopentenyl-Diphosphate-Forming) (EC 4.1.1.33), encoded by gvg:HMPREF0421_21152.
- trans,trans,cis-Geranylgeranyl diphosphate + 7 Isopentenyldiphosphate → 7 PPi + 7 H+ + Bactoprenyl diphosphate in the cytosol. Di-Trans,Poly-Cis-Decaprenyl-Diphosphate:Isopentenyl-Diphosphate (EC 2.5.1.31), encoded by gvg:HMPREF0421_20508.
- Geranyldiphosphate + Isopentenyldiphosphate → Farnesyldiphosphate + PPi + H+ in the cytosol. (2E,6E)-farnesyl diphosphate synthase (EC 2.5.1.10), encoded by gvg:HMPREF0421_20604.
- Isopentenyldiphosphate + Farnesyldiphosphate → Geranylgeranyl diphosphate + PPi + H+ in the cytosol. Trans,Trans-Farnesyl-Diphosphate:Isopentenyl-Diphosphate Farnesyltranstransferase (EC 2.5.1.29), encoded by gvg:HMPREF0421_20604.
- DMAPP + Isopentenyldiphosphate → PPi + H+ + Geranyldiphosphate in the cytosol. (2E,6E)-farnesyl diphosphate synthetase (EC 2.5.1.1), encoded by gvg:HMPREF0421_20604.
- Isopentenyldiphosphate ⇌ DMAPP in the cytosol. Isopentenylpyrophosphate Isomerase (EC 5.3.3.2), encoded by gvg:HMPREF0421_21151.
- 2 NAD + CoA + Mevalonic acid ⇌ 2 NADH + 2 H+ + HMG-CoA in the cytosol. Hydroxymethylglutaryl-Coa Reductase (EC 1.1.1.88), encoded by gvg:HMPREF0421_21108.
- 1-Hydroxy-2-methyl-2-butenyl 4-diphosphate + NADH + H+ → H2O + NAD + DMAPP in the cytosol. (E)-4-hydroxy-3-methylbut-2-en-1-yl diphosphate reductase (EC 1.17.1.2), encoded by tfr:BR63_04245.
- NADPH + H+ + 1-Hydroxy-2-methyl-2-butenyl 4-diphosphate → H2O + NADP + Isopentenyldiphosphate in the cytosol. (E)-4-hydroxy-3-methylbut-2-en-1-yl diphosphate reductase (EC 1.17.1.2), encoded by tfr:BR63_04245.

Genes: gvg:HMPREF0421_21152, gvg:HMPREF0421_20508, gvg:HMPREF0421_20604, gvg:HMPREF0421_21151, gvg:HMPREF0421_21108, tfr:BR63_04245